Threonine and Lysine Metabolism in an organism or community that the file does not name
Subsystem of P1_D11 (Mvgnu/glyclact), a genome-scale metabolic model of an organism or community that the file does not name. It holds 19 reactions and 28 genes.
The model file names no subsystems; reactions are grouped by the subsystem or pathway that their identifiers have in BiGG, VMH, KEGG or MetaCyc, so a group may be only a fragment of its pathway.

1. Aminopropanol dehydrogenase reversible, EC 1.1.1.75, 2.3.1.37
   Aminoacetone + H+ + NADH <=> 1-Aminopropan-2-ol + NAD+  (cytosol)
   Genes: IFHBDIEI_00781

2. Aspartate kinase, EC 2.7.2.4
   L-Aspartate + ATP <=> 4-Phospho-L-aspartate + ADP  (cytosol)
   Genes: IFHBDIEI_02354 or IFHBDIEI_03405 or IFHBDIEI_04122

3. Aspartate-semialdehyde dehydrogenase, EC 1.2.1.11
   L-Aspartate 4-semialdehyde + NADP+ + Phosphate <=> 4-Phospho-L-aspartate + H+ + NADPH  (cytosol)
   Genes: IFHBDIEI_01817 or IFHBDIEI_02454

4. L-allo-threonine dehydrogenase, EC 1.1.1.381
   L-Allo-threonine + NADP+ <=> L-2-Amino-3-oxobutanoate + H+ + NADPH  (cytosol)
   Genes: IFHBDIEI_00256 or IFHBDIEI_04202

5. Homoserine dehydrogenase (NADPH), EC 1.1.1.3
   L-Homoserine + NADP+ <=> L-Aspartate 4-semialdehyde + H+ + NADPH  (cytosol)
   Genes: IFHBDIEI_03405 or IFHBDIEI_04122

6. Dihydrodipicolinate synthase
   L-Aspartate 4-semialdehyde + Pyruvate => 2,3-Dihydrodipicolinate + 2 H2O + H+  (cytosol)
   Genes: IFHBDIEI_00326 or IFHBDIEI_02785 or IFHBDIEI_03035 or IFHBDIEI_03784

7. Dihydrodipicolinate reductase (NADPH), EC 1.3.1.26
   2,3-Dihydrodipicolinate + H+ + NADPH => NADP+ + 2,3,4,5-Tetrahydrodipicolinate  (cytosol)
   Genes: IFHBDIEI_04273

8. Tetrahydrodipicolinate succinylase, EC 2.3.1.117
   H2O + Succinyl-CoA + 2,3,4,5-Tetrahydrodipicolinate => CoA + N-Succinyl-2-L-amino-6-oxoheptanedioate  (cytosol)
   Genes: IFHBDIEI_02996

9. Succinyldiaminopimelate transaminase, EC 2.6.1.17
   2-Oxoglutarate + N-Succinyl-LL-2,6-diaminoheptanedioate <=> L-Glutamate + N-Succinyl-2-L-amino-6-oxoheptanedioate  (cytosol)
   Genes: IFHBDIEI_00541 or IFHBDIEI_01552 or IFHBDIEI_01753 or IFHBDIEI_03210

10. Homoserine kinase, EC 2.7.1.39
   ATP + L-Homoserine => ADP + H+ + O-Phospho-L-homoserine  (cytosol)
   Genes: IFHBDIEI_04123

11. Threonine synthase, EC 4.2.3.1
   H2O + O-Phospho-L-homoserine => Phosphate + L-Threonine  (cytosol)
   Genes: IFHBDIEI_04124

12. Threonine aldolase, EC 4.1.2.48, 4.1.2.5
   L-Threonine => Acetaldehyde + Glycine  (cytosol)
   Genes: IFHBDIEI_01574 or IFHBDIEI_02707

13. Phospho-L-threonine phosphatase (periplasmic), EC 3.1.3
   H2O + L-Threonine O-3-phosphate => Phosphate + L-Threonine  (periplasm)

14. Succinyl-diaminopimelate desuccinylase, EC 3.5.1.18
   H2O + N-Succinyl-LL-2,6-diaminoheptanedioate => LL-2,6-Diaminoheptanedioate + Succinate  (cytosol)
   Genes: IFHBDIEI_02792 or IFHBDIEI_03971

15. Diaminopimelate epimerase, EC 5.1.1.7
   LL-2,6-Diaminoheptanedioate <=> Meso-2,6-Diaminoheptanedioate  (cytosol)
   Genes: IFHBDIEI_03463

16. Diaminopimelate decarboxylase, EC 4.1.1.20
   Meso-2,6-Diaminoheptanedioate + H+ => CO2 + L-Lysine  (cytosol)
   Genes: IFHBDIEI_03528

17. Lysine 2,3-aminomutase, EC 5.4.3.2
   L-Lysine <=> (3S)-3,6-Diaminohexanoate  (cytosol)
   Genes: IFHBDIEI_02233

18. Lysine decarboxylase, EC 4.1.1.18
   H+ + L-Lysine => 1,5-Diaminopentane + CO2  (cytosol)
   Genes: IFHBDIEI_02975

19. L-allo-Threonine Aldolase
   L-Allo-threonine => Acetaldehyde + Glycine  (cytosol)
   Genes: IFHBDIEI_01574 or IFHBDIEI_02707